P. pastoris model iMT1026 v3 (Ampholyt/ppa-yli-comparison): Pyruvate Metabolism
Organism: Komagataella phaffii GS115
23 reactions and 26 genes.

reaction | equation | compartment | EC | gene rule | PMID
ACSp: acetyl-CoA synthetase | CoA + ATP + Acetate → Acetyl-CoA + Diphosphate + AMP | peroxisome | 6.2.1.1 | PAS_chr2-1_0767 | -
ALDD2ym: aldehyde dehydrogenase (acetylaldehyde, NADP), mitochondrial | H2O + NADP + Acetaldehyde → 2 H+ + NADPH + Acetate | mitochondria | 1.2.1.4 | PAS_chr2-1_0506 or PAS_chr3_0987 or PAS_chr4_0043 or PAS_chr4_0470 | -
ACSm: acetyl-CoA synthetase | ATP + CoA + Acetate → Diphosphate + AMP + Acetyl-CoA | mitochondria | 6.2.1.1 | PAS_chr2-1_0767 | -
ACOAHim: acetyl-CoA hydrolase, mitochondrial (irreversible) | H2O + Acetyl-CoA → H+ + CoA + Acetate | mitochondria | 3.1.2.1 | PAS_chr3_0253 | -
HCITSm: homocitrate synthase | H2O + Acetyl-CoA + 2-Oxoglutarate → H+ + CoA + Homocitrate | mitochondria | 2.3.3.14 | PAS_chr1-4_0421 or PAS_chr1-1_0313 | -
HCITSn: homocitrate synthase | H2O + 2-Oxoglutarate + Acetyl-CoA → H+ + CoA + Homocitrate | nucleus | 4.1.3.21 | PAS_chr1-1_0313 | -
ACACT1x: acetyl-CoA C-acetyltransferase, mitochondrial | CoA + Acetoacetyl-CoA → 2 Acetyl-CoA | peroxisome | 2.3.1.9 | - | -
ME1: malic enzyme (NAD) | NAD+ + L-Malate → CO2 + NADH + Pyruvate | cytosol | 1.1.1.38 | PAS_chr3_0181 | -
PYRDC2: pyruvate decarboxylase (acetoin-forming) | H+ + Pyruvate + Acetaldehyde → CO2 + (R)-Acetoin | cytosol | - | PAS_chr3_0188 | -
PYRDC: pyruvate decarboxylase | H+ + Pyruvate → CO2 + Acetaldehyde | cytosol | 4.1.1.1 | PAS_chr3_0188 or PAS_chr1-1_0394 | -
ALDD2y: aldehyde dehydrogenase (acetaldehyde, NADP) | H2O + NADP + Acetaldehyde → 2 H+ + NADPH + Acetate | cytosol | 1.2.1.4 | PAS_chr2-1_0506 or PAS_chr3_0987 or PAS_chr4_0043 or PAS_chr4_0470 | -
ACS: acetyl-CoA synthetase | ATP + CoA + Acetate → Diphosphate + AMP + Acetyl-CoA | cytosol | 6.2.1.1 | PAS_chr3_0403 or PAS_chr2-1_0767 | -
ACOAH: acetyl-CoA hydrolase | H2O + Acetyl-CoA → H+ + CoA + Acetate | cytosol | 3.1.2.1 | PAS_chr3_0253 | -
ALDD2x: aldehyde dehydrogenase (acetaldehyde, NAD) | H2O + NAD+ + Acetaldehyde → 2 H+ + NADH + Acetate | cytosol | 1.2.1.3 | PAS_chr2-1_0453 | -
ALCD2x: alcohol dehydrogenase (ethanol) | NAD+ + Ethanol ⇌ H+ + NADH + Acetaldehyde | cytosol | 1.1.1.1 | PAS_chr3_0006 or PAS_chr1-1_0357 or PAS_chr4_0576 | -
L_LACDm: L-Lactate dehydrogenase, mitochondrial | 2 Ferricytochrome c + L-Lactate → 2 H+ + Pyruvate + 2 Ferrocytochrome C | mitochondria | 1.1.2.3 | PAS_chr3_0674 or PAS_chr3_1021 | -
PDHa1: pyruvate dehydrogenase (lipoamide) | H+ + Thiamine diphosphate + Pyruvate → CO2 + 2-(alpha-Hydroxyethyl)thiamine diphosphate | mitochondria | 1.2.4.1 | PAS_chr1-1_0050 and PAS_chr1-1_0202 and PAS_chr1-4_0593 and PAS_chr2-2_0294 and PAS_chr1-4_0254 | -
PDHa2: pyruvate dehydrogenase (lipoamide) | 2-(alpha-Hydroxyethyl)thiamine diphosphate + Lipoamide → H+ + Thiamine diphosphate + [Dihydrolipoyllysine-residue acetyltransferase] S-acetyldihydrolipoyllysine | mitochondria | 1.2.4.1 | PAS_chr1-1_0050 and PAS_chr1-1_0202 and PAS_chr1-4_0593 and PAS_chr2-2_0294 and PAS_chr1-4_0254 | -
PDHbrm: pyruvate dehydrogenase (dihydrolipoamide) reversible | H+ + CoA + [Dihydrolipoyllysine-residue acetyltransferase] S-acetyldihydrolipoyllysine → Acetyl-CoA + Dihydrolipoamide | mitochondria | 2.3.1.12 | PAS_chr1-1_0050 and PAS_chr1-1_0202 and PAS_chr1-4_0593 and PAS_chr2-2_0294 and PAS_chr1-4_0254 | -
ALDD2xm: aldehyde dehydrogenase (acetylaldehyde, NAD), mitochondrial | H2O + NAD+ + Acetaldehyde → 2 H+ + NADH + Acetate | mitochondria | 1.2.1.3 | PAS_chr2-1_0506 or PAS_chr3_0987 or PAS_chr4_0043 or PAS_chr4_0470 | -
D_LACDm: D-lactate dehydrogenase, mitochondrial | 2 Ferricytochrome c + D-Lactate → 2 H+ + Pyruvate + 2 Ferrocytochrome C | mitochondria | 1.1.2.3 | PAS_chr3_0674 or PAS_chr3_1021 or PAS_chr4_0018 | -
L_LACD2cm: L-Lactate dehydrogenase, cytosolic/mitochondrial | 2 Ferricytochrome c [mitochondria] + L-Lactate [cytosol] → 2 H+ [cytosol] + 2 Ferrocytochrome C [mitochondria] + Pyruvate [cytosol] | several | 1.1.2.3 | PAS_chr4_0018 or PAS_chr4_0272 | -
ALCD2irm: alcohol dehydrogenase, reverse rxn (acetaldehyde -> ethanol), mitochondrial | H+ + NADH + Acetaldehyde → NAD+ + Ethanol | mitochondria | 1.1.1.1 | PAS_chr2-1_0472 | -